One subsystem of The Consensus Genome-Scale Metabolic Model of Yeast (hongzhonglu/digital_cell_course), a genome-scale metabolic model of Saccharomyces cerevisiae S288C: 9 reactions and 6 genes.

- H+ + indol-3-ylacetaldehyde + NADH → NAD + tryptophol in the cytoplasm. aldehyde dehydrogenase (tryptophol, NAD) (EC 1.1.1.-, 1.1.1.1, 1.1.1.284), encoded by ADH5 [YBR145W] or SFA1 [YDL168W] or ADH1 [YOL086C]. PMID 12702265. KEGG R02679; MetaNetX MNXR95724.
- H+ + indol-3-ylacetaldehyde + NADH → NAD + tryptophol in the mitochondrion. aldehyde dehydrogenase (tryptophol, NAD) (EC 1.1.1.1), encoded by ADH4 [YGL256W] or ADH3 [YMR083W]. PMID 12499363. KEGG R02679; MetaNetX MNXR95724.
- formaldehyde + glutathione + NAD → H+ + NADH + S-formylglutathione in the cytoplasm. formaldehyde dehydrogenase (EC 1.1.1.-, 1.1.1.1, 1.1.1.284), encoded by SFA1 [YDL168W]. MetaNetX MNXR99236.
- 3-(4-hydroxyphenyl)pyruvate + L-glutamate → 2-oxoglutarate + L-tyrosine in the peroxisome. tyrosine transaminase (EC 2.6.1.1), encoded by AAT2 [YLR027C]. KEGG R00734; MetaNetX MNXR105000.
- H2O + O(4)-phospho-L-tyrosine → L-tyrosine + phosphate in the cytoplasm. acid phosphatase / phosphotransferase, no gene assigned. MetaNetX MNXR104998. added after the Biolog update (PR #149); rhea:30863;O(4)-phospho-L-tyrosine_P Source
- 3-(4-hydroxyphenyl)pyruvate + oxygen → carbon dioxide + homogentisate in the cytoplasm. 4-Hydroxyphenylpyruvate:oxygen oxidoreductase (hydroxylating,decarboxylating) (EC 1.13.11.27), no gene assigned. KEGG R02521; MetaNetX MNXR94843. added after the Biolog update (PR #149); rhea:16189;L-tyrosine_N Source
- oxygen + homogentisate → H+ + 4-maleylacetoacetate in the cytoplasm. Homogentisate:oxygen 1,2-oxidoreductase (decyclizing) (EC 1.13.11.5), no gene assigned. KEGG R02519; MetaNetX MNXR100628. added after the Biolog update (PR #149); rhea:15449;L-tyrosine_N Source
- 4-maleylacetoacetate → 4-fumarylacetoacetate in the cytoplasm. 4-Maleylacetoacetate cis-trans-isomerase (EC 5.2.1.2), no gene assigned. KEGG R03181; MetaNetX MNXR101325. added after the Biolog update (PR #149); rhea:14817;L-tyrosine_N Source
- H2O + 4-fumarylacetoacetate → fumarate + H+ + acetoacetate in the cytoplasm. 4-fumarylacetoacetate fumarylhydrolase (EC 3.7.1.2), no gene assigned. KEGG R01364; MetaNetX MNXR99706. added after the Biolog update (PR #149); rhea:10244;L-tyrosine_N Source

Genes: ADH5, SFA1, ADH1, ADH4, ADH3, AAT2

Subsystem: Tyrosine metabolism